Peptide metabolism in Streptococcus oralis ATCC 35037
Subsystem of AGORA2 Streptococcus oralis ATCC 35037, a genome-scale metabolic model of Streptococcus oralis ATCC 35037, version 2.01. It holds 19 reactions and 4 genes.

- alpha-Amino acid ester + H2O <-> alpha-Amino acid + H+ + alcohol in the cytosol. alpha-Amino-acid-ester aminoacylhydrolase, encoded by EL140_RS03180.
- L-alanyl-L-aspartate + H2O <-> L-alanine + L-aspartate in the cytosol. Hydrolysis of L-alanyl-L-aspartate (EC 3.4.11.23), encoded by (EL140_RS03945 or HMPREF8579_RS04985) or HMPREF8579_RS09645.
- L-alanyl-L-glutamine + H2O <-> L-alanine + L-glutamine in the cytosol. Hydrolysis of L-alanyl-L-glutamine (EC 3.4.11.23), encoded by (HMPREF8579_RS04985 or EL140_RS03945) or HMPREF8579_RS09645.
- L-alanyl-L-glutamate + H2O <-> L-alanine + L-glutamate in the cytosol. Hydrolysis of L-alanyl-L-glutamate (EC 3.4.11.23), encoded by (EL140_RS03945 or HMPREF8579_RS04985) or HMPREF8579_RS09645.
- L-alanylglycine + H2O <-> L-alanine + Glycine in the cytosol. Hydrolysis of L-alanylglycine (EC 3.4.11.23), encoded by (HMPREF8579_RS04985 or EL140_RS03945) or HMPREF8579_RS09645.
- L-alanyl-L-histidine + H2O <-> L-alanine + L-histidine in the cytosol. Hydrolysis of L-alanyl-L-histidine (EC 3.4.11.23), encoded by (EL140_RS03945 or HMPREF8579_RS04985) or HMPREF8579_RS09645.
- L-alanyl-L-leucine + H2O <-> L-alanine + L-leucine in the cytosol. Hydrolysis of L-alanyl-L-leucine (EC 3.4.11.23), encoded by (EL140_RS03945 or HMPREF8579_RS04985) or HMPREF8579_RS09645.
- L-alanyl-L-threonine + H2O <-> L-alanine + L-threonine in the cytosol. Hydrolysis of L-alanyl-L-threonine (EC 3.4.11.23), encoded by (EL140_RS03945 or HMPREF8579_RS04985) or HMPREF8579_RS09645.
- H2O + L-methionyl-L-alanine <-> L-alanine + L-methionine in the cytosol. Hydrolysis of L-methionyl-L-alanine (EC 3.4.11.23), encoded by (EL140_RS03945 or HMPREF8579_RS04985) or HMPREF8579_RS09645.
- Glycyl-L-methionine + H2O <-> Glycine + L-methionine in the cytosol. Hydrolysis of Glycyl-L-methionine (EC 3.4.11.23), encoded by (HMPREF8579_RS04985 or EL140_RS03945) or HMPREF8579_RS09645.
- Glycyl-L-asparagine + H2O <-> L-asparagine + Glycine in the cytosol. Hydrolysis of Glycyl-L-asparagine (EC 3.4.11.23), encoded by (EL140_RS03945 or HMPREF8579_RS04985) or HMPREF8579_RS09645.
- Glycyl-L-aspartate + H2O <-> L-aspartate + Glycine in the cytosol. Hydrolysis of Glycyl-L-aspartate (EC 3.4.11.23), encoded by (HMPREF8579_RS04985 or EL140_RS03945) or HMPREF8579_RS09645.
- Glycyl-L-glutamine + H2O <-> L-glutamine + Glycine in the cytosol. Hydrolysis of Glycyl-L-glutamine (EC 3.4.11.23), encoded by (HMPREF8579_RS04985 or EL140_RS03945) or HMPREF8579_RS09645.
- Glycyl-L-glutamate + H2O <-> L-glutamate + Glycine in the cytosol. Hydrolysis of Glycyl-L-glutamate (EC 3.4.11.23), encoded by (HMPREF8579_RS04985 or EL140_RS03945) or HMPREF8579_RS09645.
- Glycylleucine + H2O <-> Glycine + L-leucine in the cytosol. Hydrolysis of Glycylleucine (EC 3.4.11.2), encoded by (HMPREF8579_RS04985 or EL140_RS03945) or HMPREF8579_RS09645.
- Glycylphenylalanine + H2O <-> Glycine + L-phenylalanine in the cytosol. Hydrolysis of Glycylphenylalanine (EC 3.4.11.2), encoded by (EL140_RS03945 or HMPREF8579_RS04985) or HMPREF8579_RS09645.
- Glycylproline + H2O <-> Glycine + L-proline in the cytosol. Hydrolysis of Prolylglycine (EC 3.4.13.18), encoded by (EL140_RS03945 or HMPREF8579_RS04985) or HMPREF8579_RS09645.
- Glycyl-L-tyrosine + H2O <-> Glycine + L-tyrosine in the cytosol. Hydrolysis of Glycyl-L-tyrosine (EC 3.4.11.23), encoded by (HMPREF8579_RS04985 or EL140_RS03945) or HMPREF8579_RS09645.
- Gly-Cys + H2O -> L-cysteine + Glycine in the cytosol. Gly-Cys aminopeptidase, encoded by (EL140_RS03945 or HMPREF8579_RS04985) or HMPREF8579_RS09645.